76859.52 (emmamglass/PATHGENN): Drug metabolism - cytochrome P450
Organism: Fusobacterium animalis
3 reactions and 1 gene.
The model file names no subsystems; reactions are grouped by the subsystem or pathway that their identifiers have in BiGG, VMH, KEGG or MetaCyc, so a group may be only a fragment of its pathway.
The model names genes by KEGG entries, such as thl:TEH_10190. These are probably homologs, not this organism's own genes.

reaction | equation | compartment | EC | gene rule | PMID
2-phenyl-1,3-propanediol monocarbamate:NAD+ oxidoreductase | 2-Phenyl-1,3-propanediol monocarbamate + NAD ⇌ 3-Carbamoyl-2-phenylpropionaldehyde + NADH + H+ | cytosol | 1.1.1.1 | thl:TEH_10190 | -
4-hydroxy-5-phenyltetrahydro-1,3-oxazin-2-one:NAD+ oxidoreductase | 4-Hydroxy-5-phenyltetrahydro-1,3-oxazin-2-one + NAD → 5-Phenyl-1,3-oxazinane-2,4-dione + NADH + H+ | cytosol | 1.1.1.1 | thl:TEH_10190 | -
alcophosphamide:NAD+ oxidoreductase | Aldophosphamide + NADH + H+ ⇌ Alcophosphamide + NAD | cytosol | 1.1.1.1 | thl:TEH_10190 | -